De Novo Triacylglycerol Biosynthesis TG(20:1(11Z)/20:2(11Z,14Z)/22:5(7Z,10Z,13Z,16Z,19Z)) (SMP0067615, PW068625)

Organism: Mus musculus
Category: Metabolite Pathway / Metabolic
Propagated by homology from SMP0034461

Reactions
1. NADH + Dihydroxyacetone phosphate + Hydrogen Ion => NAD + Glycerol 3-phosphate; enzyme: Glycerol-3-phosphate dehydrogenase [NAD(+)], cytoplasmic (Gpd1)
2. Gondoyl-CoA + Glycerol 3-phosphate => Coenzyme A + LPA(20:1(11Z)/0:0); enzyme: Glycerol-3-phosphate acyltransferase 1, mitochondrial (Gpam)
3. Transport: LPA(20:1(11Z)/0:0) [Mitochondrial Outer Membrane] => LPA(20:1(11Z)/0:0) [Endoplasmic Reticulum Membrane]
4. LPA(20:1(11Z)/0:0) + Eicosadienoyl-CoA => Coenzyme A + PA(20:1(11Z)/20:2(11Z,14Z)); enzyme: 1-acyl-sn-glycerol-3-phosphate acyltransferase beta (Agpat2)
5. Water + PA(20:1(11Z)/20:2(11Z,14Z)) => DG(20:1(11Z)/20:2(11Z,14Z)/0:0) + Phosphate; enzyme: Phosphatidate phosphatase LPIN1 (Lpin1)
6. Clupanodonoyl-CoA + DG(20:1(11Z)/20:2(11Z,14Z)/0:0) => Coenzyme A + TG(20:1(11Z)/20:2(11Z,14Z)/22:5(7Z,10Z,13Z,16Z,19Z)); enzyme: Diacylglycerol O-acyltransferase 1 (Dgat1)

Linked pathways
Glycolysis via Dihydroxyacetone phosphate

Proteins
Diacylglycerol O-acyltransferase 1 (Dgat1, Q9Z2A7); Glycerol-3-phosphate acyltransferase 1, mitochondrial (Gpam, Q61586); Phosphatidate phosphatase LPIN1 (Lpin1, Q91ZP3); 1-acyl-sn-glycerol-3-phosphate acyltransferase beta (Agpat2, Q8K3K7); Glycerol-3-phosphate dehydrogenase [NAD(+)], cytoplasmic (Gpd1, P13707)

Metabolites
Clupanodonoyl-CoA; Coenzyme A; DG(20:1(11Z)/20:2(11Z,14Z)/0:0); Dihydroxyacetone phosphate; Eicosadienoyl-CoA; Glycerol 3-phosphate; Gondoyl-CoA; Hydrogen Ion; LPA(20:1(11Z)/0:0); NAD; NADH; PA(20:1(11Z)/20:2(11Z,14Z)); Phosphate; TG(20:1(11Z)/20:2(11Z,14Z)/22:5(7Z,10Z,13Z,16Z,19Z)); Water

Summary
A triglyceride (TG, triacylglycerol, TAG, or triacylglyceride) is an ester derived from glycerol and three fatty acids. Triglycerides are the main constituents of body fat in humans and other animals, as well as vegetable fat. They are also present in the blood to enable the bidirectional transference of adipose fat and blood glucose from the liver, and are a major component of human skin oils (Wikipedia). De novo biosynthesis of triglycerides is also known as the phosphatidic acid pathway, and it is mainly associated with the liver and adipose tissue. All membrane-localized enzymes are coloured dark green in the image. First, dihydroxyacetone phosphate (or glycerone phosphate) from glycolysis is used by the cytosolic enzyme glycerol-3-phosphate dehydrogenase [NAD(+)] to synthesize sn-glycerol 3-phosphate. Second, the mitochondrial outer membrane enzyme glycerol-3-phosphate acyltransferase esterifies an acyl-group to the sn-1 position of sn-glycerol 3-phosphate to form 1-acyl-sn-glycerol 3-phosphate (lysophosphatidic acid or LPA). The next three steps are localized to the endoplasmic reticulum membrane. The enzyme 1-acyl-sn-glycerol-3-phosphate acyltransferase converts LPA into phosphatidic acid (1,2-diacyl-sn-glycerol 3-phosphate) by esterifying an acyl-group to the sn-2 position of the glycerol backbone. Next, magnesium-dependent phosphatidate phosphatase catalyzes the conversion of phosphatidic acid into diacylglycerol. Last, the enzyme diacylglycerol O-acyltransferase synthesizes triacylglycerol from diacylglycerol and a fatty acyl-CoA.

References
PMID 8944226, PMID 3027100, PMID 3755721, PMID 3015943, PMID 11792863, PMID 11138012, PMID 16141072